allComparisonData (diCenzo-GC/Tn-Core): D-Glutamine and D-glutamate metabolism
Organism: an organism or community that the file does not name
3 reactions and 3 genes.
The model file names no subsystems; reactions are grouped by the subsystem or pathway that their identifiers have in BiGG, VMH, KEGG or MetaCyc, so a group may be only a fragment of its pathway.

1. L-Glutamate racemase, EC 5.1.1.3
   L-Glutamate <-> D-Glutamate  (cytosol)
   Genes: smc00483
   Note: PROTEIN_ASSOCIATION:murI;KEGG_RID:R00260;PROTEIN_CLASS:5.1.1.3

2. UDP-N-acetylmuramoyl-L-alanine:D-glutamate ligase(ADP-forming), EC 6.3.2.9
   ATP + D-Glutamate + UDP-N-acetylmuramoyl-L-alanine -> H+ + ADP + Phosphate + UDP-N-acetylmuramoyl-L-alanyl-D-glutamate  (cytosol)
   Genes: smc01864
   Note: PROTEIN_ASSOCIATION:murD;KEGG_RID:R02783;PROTEIN_CLASS:6.3.2.9

3. UDP-N-acetylmuramate:L-alanine ligase (ADP-forming), EC 6.3.2.8
   ATP + L-Alanine + UDP-MurNAc -> H+ + ADP + Phosphate + UDP-N-acetylmuramoyl-L-alanine  (cytosol)
   Genes: smc01867
   Note: PROTEIN_ASSOCIATION:murC;KEGG_RID:R03193;PROTEIN_CLASS:6.3.2.8